Cardiolipin Biosynthesis CL(11:0/a-13:0/i-20:0/21:0) (SMP0186072)

Organism: Homo sapiens
Category: Metabolite Pathway / Metabolic

Summary:
Cardiolipin (CL) is an important component of the inner mitochondrial membrane where it constitutes about 20% of the total lipid composition. It is essential for the optimal function of numerous enzymes that are involved in mitochondrial energy metabolism (Wikipedia). Cardiolipin biosynthesis occurs mainly in the mitochondria, but there also exists an alternative synthesis route for CDP-diacylglycerol that takes place in the endoplasmic reticulum. This second route may supplement this pathway. All membrane-localized enzymes are coloured dark green in the image. First, dihydroxyacetone phosphate (or glycerone phosphate) from glycolysis is used by the cytosolic enzyme glycerol-3-phosphate dehydrogenase [NAD(+)] to synthesize sn-glycerol 3-phosphate. Second, the mitochondrial outer membrane enzyme glycerol-3-phosphate acyltransferase esterifies an acyl-group to the sn-1 position of sn-glycerol 3-phosphate to form 1-acyl-sn-glycerol 3-phosphate (lysophosphatidic acid or LPA). Third, the enzyme 1-acyl-sn-glycerol-3-phosphate acyltransferase converts LPA into phosphatidic acid (PA or 1,2-diacyl-sn-glycerol 3-phosphate) by esterifying an acyl-group to the sn-2 position of the glycerol backbone. PA is then transferred to the inner mitochondrial membrane to continue cardiolipin synthesis. Fourth, magnesium-dependent phosphatidate cytidylyltransferase catalyzes the conversion of PA into CDP-diacylglycerol. Fifth, CDP-diacylglycerol--glycerol-3-phosphate 3-phosphatidyltransferase synthesizes phosphatidylglycerophosphate (PGP). Sixth, phosphatidylglycerophosphatase and protein-tyrosine phosphatase dephosphorylates PGP to form phosphatidylglycerol (PG). Last, cardiolipin synthase catalyzes the synthesis of cardiolipin by transferring a phosphatidyl group from a second CDP-diacylglycerol to PG. It requires a divalent metal cation cofactor.

References:
PMID 16678169, PMID 21173190, PMID 22409430, PMID 18238778, PMID 16460752, PMID 24549054, PMID 7772607, PMID 14702039, PMID 17974005